One subsystem of SRR9219865.asm1 (Gibbons-Lab/2021_microbiome_course_data), a genome-scale metabolic model of an organism or community that the file does not name: 8 reactions and 13 genes.
The model file names no subsystems; reactions are grouped by the subsystem or pathway that their identifiers have in BiGG, VMH, KEGG or MetaCyc, so a group may be only a fragment of its pathway.

1. 1,3-propanediol dehydrogenase, EC 1.1.1.202
   3-Hydroxypropanal + H+ + NADH ⇌ 1,3-Propanediol + NAD+  (cytosol)
   Genes: k141_1406_11

2. Glycerol-3-phosphate dehydrogenase (FAD), EC 1.1.5.3, 1.1.99.5
   FAD + Glycerol 3-phosphate ⇌ Dihydroxyacetone phosphate + FADH2  (cytosol)
   Genes: k141_1116_83

3. Isobutyryl-CoA mutase, EC 5.4.99.13
   Butanoyl-CoA ⇌ Isobutyryl-CoA  (cytosol)
   Genes: k141_638_7

4. Inositol 2-dehydrogenase, EC 1.1.1.18
   Myo-Inositol + NAD+ → 2-Inosose + H+ + NADH  (cytosol)
   Genes: k141_1383_73 or k141_547_2

5. 3-oxoacid CoA-transferase (Succinyl-CoA: acetoacetate), EC 2.8.3.5
   Acetoacetate + Succinyl-CoA ⇌ Acetoacetyl-CoA + Succinate  (cytosol)
   Genes: k141_638_4 or (k141_691_31 and k141_691_32)

6. Fumarate reductase / succinate dehydrogenase (irreversible) (periplasmic, membrane potential dissipating)
   2 H+ [periplasm] + Menaquinone 8 [cytosol] + Succinate [cytosol] → Fumarate [cytosol] + 2 H+ [cytosol] + Menaquinol 8 [cytosol]
   Genes: k141_525_31

7. Pyruvate,phosphate dikinase., EC 2.7.9.1
   ATP + Phosphate + Pyruvate → AMP + H+ + Phosphoenolpyruvate + Diphosphate  (cytosol)
   Genes: k141_1466_14 or k141_1487_46 or k141_590_12 or k141_880_8

8. Vinylacetyl-CoA Delta-isomerase, EC 5.3.3.3
   Vinylacetyl-CoA ⇌ Crotonoyl-CoA  (cytosol)

Genes: k141_1406_11, k141_525_31, k141_1116_83, k141_638_7, k141_1383_73, k141_547_2, k141_638_4, k141_691_31, k141_691_32, k141_1466_14, k141_1487_46, k141_590_12, k141_880_8

Subsystem: Central Metabolism